ethanol degradation III in an organism or community that the file does not name
Subsystem of C_beijerinckii_13821 (DriesClose/Validation-PaRMMoSaHN), a genome-scale metabolic model of an organism or community that the file does not name. It holds 26 reactions and 3 genes.

- H2O + NADP + 2,5-Dioxopentanoate <-> 2 H+ + 2-Oxoglutarate + NADPH in the cytosol. 2,5-dioxopentanoate:NADP+ 5-oxidoreductase (EC 1.2.1.3, 1.1.1.70), encoded by EGBHEG_04120 or EGBHEG_26430 or EGBHEG_26450.
- H2O + NAD + Acetaldehyde -> 2 H+ + NADH + Acetate in the cytosol. Acetaldehyde:NAD+ oxidoreductase (EC 1.2.1.3, 1.1.1.70), encoded by EGBHEG_04120 or EGBHEG_26430 or EGBHEG_26450.
- ATP + CoA + Acetate -> PPi + H+ + AMP + Acetyl-CoA in the cytosol. Acetate:CoA ligase (AMP-forming) (EC 6.2.1.1), no gene assigned.
- ATP + Acetate -> PPi + Acetyl adenylate in the cytosol. ATP:acetate adenylyltransferase (EC 6.2.1.1), no gene assigned.
- CoA + Acetyl adenylate -> H+ + AMP + Acetyl-CoA in the cytosol. acetyl adenylate:CoA acetyltransferase (EC 6.2.1.1), no gene assigned.
- 2 H+ + NADH + beta-Alanine <-> H2O + NAD + 3-Aminopropanal in the cytosol. 3-aminopropanal:NAD+ oxidoreductase (EC 1.2.1.3, 1.1.1.70), encoded by EGBHEG_04120 or EGBHEG_26430 or EGBHEG_26450.
- H2O + NAD + D-Glyceraldehyde -> 2 H+ + NADH + Glycerate in the cytosol. D-Glyceraldehyde:NAD+ oxidoreductase (EC 1.2.1.3, 1.1.1.70), encoded by EGBHEG_04120 or EGBHEG_26430 or EGBHEG_26450.
- H2O + NADP + 4-Aminobutanal -> 2 H+ + NADPH + GABA in the cytosol. 4-Aminobutyraldehyde:NAD+ oxidoreductase (EC 1.2.1.3, 1.1.1.70), encoded by EGBHEG_04120 or EGBHEG_26430 or EGBHEG_26450.
- H2O + NAD + 4-Aminobutanal -> 2 H+ + NADH + GABA in the cytosol. 4-aminobutanal:NAD+ 1-oxidoreductase (EC 1.2.1.3, 1.1.1.70), encoded by EGBHEG_04120 or EGBHEG_26430 or EGBHEG_26450.
- H2O + NAD + Indoleacetaldehyde <-> 2 H+ + NADH + Indoleacetate in the cytosol. Indole-3-acetaldehyde:NAD+ oxidoreductase (EC 1.2.1.3, 1.1.1.70), encoded by EGBHEG_04120 or EGBHEG_26430 or EGBHEG_26450.
- H2O + NAD + 2-Propyn-1-al <-> 2 H+ + NADH + Propynoate in the cytosol. 2-Propyn-1-al:NAD+ oxidoreductase (EC 1.2.1.3, 1.1.1.70), encoded by EGBHEG_04120 or EGBHEG_26430 or EGBHEG_26450.
- 2 H2O + NAD + Glucurone -> 3 H+ + NADH + D-Glucarate in the cytosol. D-Glucuronolactone:NAD+ oxidoreductase (EC 1.2.1.3, 1.1.1.70), encoded by EGBHEG_04120 or EGBHEG_26430 or EGBHEG_26450.
- H2O + NAD + 4-Trimethylammoniobutanal <-> 2 H+ + NADH + gamma-butyrobetaine in the cytosol. 4-Trimethylammoniobutanal:NAD+ 1-oxidoreductase (EC 1.2.1.3, 1.1.1.70), encoded by EGBHEG_04120 or EGBHEG_26430 or EGBHEG_26450.
- H2O + NAD + Protocatechuatealdehyde <-> 2 H+ + NADH + Homoprotocatechuate in the cytosol. 3,4-Dihydroxyphenylacetaldehyde:NAD+ oxidoreductase (EC 1.2.1.29), encoded by EGBHEG_04120 or EGBHEG_26430 or EGBHEG_26450.
- H2O + NAD + 3-Oxo-2-methylpropanoate <-> 2 H+ + NADH + Methylmalonate in the cytosol. (S)-Methylmalonate semialdehyde:NAD+ oxidoreductase (EC 1.2.1.3, 1.1.1.70), encoded by EGBHEG_04120 or EGBHEG_26430 or EGBHEG_26450.
- H2O + NAD + Imidazole acetaldehyde <-> 2 H+ + NADH + 4-Imidazoleacetate in the cytosol. Imidazole acetaldehyde:NAD+ oxidoreductase (EC 1.2.1.3, 1.1.1.70), encoded by EGBHEG_04120 or EGBHEG_26430 or EGBHEG_26450.
- H2O + NAD + 3alpha,7alpha-Dihydroxy-5beta-cholestan-26-al <-> 2 H+ + NADH + 3alpha,7alpha-Dihydroxy-5beta-cholestanate in the cytosol. 3alpha,7alpha-Dihydroxy-5beta-cholestan-26-al:NAD+ oxidoreductase (EC 1.2.1.3, 1.1.1.70), encoded by EGBHEG_04120 or EGBHEG_26430 or EGBHEG_26450.
- H2O + NAD + 3,4-Dihydroxymandelaldehyde <-> 2 H+ + NADH + Dihydroxymandelic acid in the cytosol. 3,4-Dihydroxymandelaldehyde:NAD+ oxidoreductase (EC 1.2.1.3, 1.1.1.70), encoded by EGBHEG_04120 or EGBHEG_26430 or EGBHEG_26450.
- H2O + NAD + 3-Methoxy-4-hydroxyphenylglycolaldehyde <-> 2 H+ + NADH + Vanillylmandelic acid in the cytosol. 3-Methoxy-4-hydroxyphenylglycolaldehyde:NAD+ oxidoreductase (EC 1.2.1.3, 1.1.1.70), encoded by EGBHEG_04120 or EGBHEG_26430 or EGBHEG_26450.
- H2O + NAD + 5-Hydroxyindoleacetaldehyde <-> 2 H+ + NADH + 5-Hydroxyindoleacetate in the cytosol. 5-Hydroxyindoleacetaldehyde:NAD+ oxidoreductase (EC 1.2.1.3, 1.1.1.70), encoded by EGBHEG_04120 or EGBHEG_26430 or EGBHEG_26450.
- H2O + NAD + N4-Acetylaminobutanal <-> 2 H+ + NADH + 4-Acetamidobutanoate in the cytosol. N4-Acetylaminobutanal:NAD+ oxidoreductase (EC 1.2.1.3, 1.1.1.70), encoded by EGBHEG_04120 or EGBHEG_26430 or EGBHEG_26450.
- H2O + NAD + 2-Chloroethanal <-> 2 H+ + NADH + Chloroacetic acid in the cytosol. Chloroacetaldehyde:NAD+ oxidoreductase (EC 1.2.1.3, 1.1.1.70), encoded by EGBHEG_04120 or EGBHEG_26430 or EGBHEG_26450.
- H2O + NAD + Perillaldehyde <-> 2 H+ + NADH + Perillic acid in the cytosol. Aldehyde:NAD+ oxidoreductase (EC 1.2.1.3, 1.1.1.70), encoded by EGBHEG_04120 or EGBHEG_26430 or EGBHEG_26450.
- H2O + NAD + octanal <-> 2 H+ + NADH + octanoate in the cytosol. 1-octanal dehydrogenase (NAD+) (EC 1.2.1.3, 1.1.1.70), encoded by EGBHEG_04120 or EGBHEG_26430 or EGBHEG_26450.
- H2O + NAD + 1-Octanal <-> 2 H+ + NADH + octanoate in the cytosol. fatty aldehyde dehydrogenase (EC 1.2.1.3, 1.1.1.70), encoded by EGBHEG_04120 or EGBHEG_26430 or EGBHEG_26450.
- H2O + NAD + 3-Butyn-1-al <-> 2 H+ + NADH + 3-Butynoate in the cytosol. 3-Butyn-1-al:NAD+ oxidoreductase (EC 1.2.1.3, 1.1.1.70), encoded by EGBHEG_04120 or EGBHEG_26430 or EGBHEG_26450.

Genes: EGBHEG_04120, EGBHEG_26430, EGBHEG_26450